Aminoacyl-tRNA biosynthesis in Arabidopsis thaliana
Subsystem of Model Exported from COBRA Toolbox (emilpaulitz/PCM), a genome-scale metabolic model of Arabidopsis thaliana. It holds 21 reactions and 15 genes.

reaction | equation | compartment | EC | gene rule | PMID
L-alanine:tRNA(Ala) ligase (AMP-forming) | Adenosine 5-triphosphate + L-Alanine + tRNA(Ala) => Diphosphate, Pyrophosphate + Adenosine 5-monophosphate + L-Alanyl-tRNA | chloroplast | 6.1.1.7 | EMB1030 | -
L-Cysteine:tRNA(Cys) ligase (AMP-forming) | Adenosine 5-triphosphate + Cysteine + tRNA(Cys) <=> Diphosphate, Pyrophosphate + Adenosine 5-monophosphate + L-Cysteinyl-tRNA(Cys) | chloroplast | 6.1.1.16 | SYCO ARATH | -
L-Methionine:tRNAMet ligase (AMP-forming) | Adenosine 5-triphosphate + L-Methionine + tRNA(Met) <=> Diphosphate, Pyrophosphate + Adenosine 5-monophosphate + L-Methionyl-tRNA | chloroplast | 6.1.1.10 | OVA1 | -
L-Isoleucine:tRNA(Ile) ligase (AMP-forming) | Adenosine 5-triphosphate + L-Isoleucine + tRNA(Ile) <=> Diphosphate, Pyrophosphate + Adenosine 5-monophosphate + L-Isoleucyl-tRNA(Ile) | chloroplast | 6.1.1.5 | OVA2 | -
L-Valine:tRNAVal ligase (AMP-forming) | Adenosine 5-triphosphate + L-Valine + tRNA(Val) <=> Diphosphate, Pyrophosphate + Adenosine 5-monophosphate + L-Valyl-tRNA(Val) | chloroplast | 6.1.1.9 | EMB2247 | -
L-Tryptophan -tRNA(Trp) ligase (AMP-forming) | Adenosine 5-triphosphate + L-Tryptophan + tRNA(Trp) <=> Diphosphate, Pyrophosphate + Adenosine 5-monophosphate + L-Tryptophanyl-tRNA(Trp) | chloroplast | 6.1.1.2 | OVA4 | -
L-glutamine:tRNA(Gln) ligase (AMP-forming) | Adenosine 5-triphosphate + Glutamine + tRNA(Gln) <=> Diphosphate, Pyrophosphate + Adenosine 5-monophosphate + Glutaminyl-tRNA | chloroplast | 6.1.1.18 | - | -
L-histidine:tRNA(His) ligase (AMP-forming) | Adenosine 5-triphosphate + L-Histidine + tRNA(His) <=> Diphosphate, Pyrophosphate + Adenosine 5-monophosphate + L-Histidyl-tRNA(His) | chloroplast | 6.1.1.21 | - | -
L-leucine:tRNA(Leu) ligase (AMP-forming) | Adenosine 5-triphosphate + L-Leucine + tRNA(Leu) <=> Diphosphate, Pyrophosphate + Adenosine 5-monophosphate + L-Leucyl-tRNA | chloroplast | 6.1.1.4 | - | -
L-phenylalanine:tRNA(Ala) ligase (AMP-forming) | Adenosine 5-triphosphate + Phenylalanine + tRNA(Phe) <=> Diphosphate, Pyrophosphate + Adenosine 5-monophosphate + L-Phenylalanyl-tRNA(Phe) | chloroplast | 6.1.1.20 | - | -
L-threonine:tRNA(Thr) ligase (AMP-forming) | Adenosine 5-triphosphate + L-Threonine + tRNA(Thr) <=> Diphosphate, Pyrophosphate + Adenosine 5-monophosphate + L-Threonyl-tRNA(Thr) | chloroplast | 6.1.1.3 | - | -
L-arginine:tRNA(Arg) ligase (AMP-forming) | Adenosine 5-triphosphate + L-Arginine + tRNA(Arg) => Diphosphate, Pyrophosphate + Adenosine 5-monophosphate + L-Arginyl-tRNA(Arg) | chloroplast | 6.1.1.19 | emb1027 | -
glycine:tRNA(Gly) ligase (AMP-forming) | Adenosine 5-triphosphate + Glycine + tRNA(Gly) => Diphosphate, Pyrophosphate + Adenosine 5-monophosphate + Glycyl-tRNA(Gly) | chloroplast | 6.1.1.14 | EDD1 | -
L-serine:tRNA(Ser) ligase (AMP-forming) | Adenosine 5-triphosphate + Serine + tRNA(Ser) => Diphosphate, Pyrophosphate + Adenosine 5-monophosphate + L-Seryl-tRNA(Ser) | chloroplast | 6.1.1.11 | SRS | -
L-lysine:tRNALys ligase (AMP-forming) | Adenosine 5-triphosphate + Lysine + tRNA(Lys) => Diphosphate, Pyrophosphate + Adenosine 5-monophosphate + L-Lysyl-tRNA | chloroplast | 6.1.1.6 | OVA5 | -
L-asparagine:tRNA(Asn) ligase (AMP-forming) | Adenosine 5-triphosphate + L-Asparagine + tRNA(Asn) => Diphosphate, Pyrophosphate + Adenosine 5-monophosphate + L-Asparaginyl-tRNA(Asn) | chloroplast | 6.1.1.22 | NS1 | -
L-aspartate:tRNA(Asp) ligase (AMP-forming) | Adenosine 5-triphosphate + Aspartate + tRNA(Asp) => Diphosphate, Pyrophosphate + Adenosine 5-monophosphate + L-Aspartyl-tRNA(Asp) | chloroplast | 6.1.1.12, 6.1.1.23 | AT4G33760 | -
L-tyrosine:tRNA(Tyr) ligase (AMP-forming) | Adenosine 5-triphosphate + L-Tyrosine + tRNA(Tyr) => Diphosphate, Pyrophosphate + Adenosine 5-monophosphate + L-Tyrosyl-tRNA(Tyr) | chloroplast | 6.1.1.1 | EMB2768 | -
L-proline:tRNA(Pro) ligase (AMP-forming) | Adenosine 5-triphosphate + L-Proline + tRNA(Pro) => Diphosphate, Pyrophosphate + Adenosine 5-monophosphate + L-Prolyl-tRNA(Pro) | chloroplast | 6.1.1.15 | OVA6 | -
L-glutamate:tRNA(Gln) ligase (AMP-forming) | Adenosine 5-triphosphate + Glutamate + tRNA(Gln) => Diphosphate, Pyrophosphate + Adenosine 5-monophosphate + L-Glutamyl-tRNA(Gln) | chloroplast | 6.1.1.24 | - | -
Glu-tRNA(Gln):L-glutamine amido-ligase (ADP-forming) | H2O, water + Adenosine 5-triphosphate + Glutamine + L-Glutamyl-tRNA(Gln) => Adenosine 5-diphosphate + Orthophosphate + Glutamate + H+, proton + Glutaminyl-tRNA | chloroplast | 6.3.5.7 | AT3G25660 | -

Genes: EMB1030, emb1027, SYCO ARATH, EDD1, SRS, OVA5, OVA1, NS1, OVA2, EMB2247, AT4G33760, EMB2768, OVA4, OVA6, AT3G25660